Transport [c, er] in Saccharomyces cerevisiae S288C
Subsystem of tarmod2 (hongzhonglu/AlphaGEM), a genome-scale metabolic model of Saccharomyces cerevisiae S288C. It holds 30 reactions and 18 genes.

reaction | equation | compartment | EC | gene rule | PMID
1D-myo-inositol 1-phosphate transport | 1D-myo-inositol 1-phosphate [er] ⇌ 1D-myo-inositol 1-phosphate [cytosol] | several | - | - | -
ADP transport | ADP [cytosol] ⇌ ADP [er] | several | - | - | -
ATP transport | ATP [cytosol] ⇌ ATP [er] | several | - | - | -
CO2 transport | CO2 [cytosol] ⇌ CO2 [er] | several | - | - | -
coenzyme A transport | CoA [cytosol] ⇌ CoA [er] | several | - | - | -
dolichol phosphate transport | dolichyl phosphate [cytosol] ⇌ dolichyl phosphate [er] | several | - | - | -
ergosta-5,6,22,24,(28)-tetraen-3beta-ol transport | ergosta-5,7,22,24(28)-tetraen-3beta-ol [cytosol] ⇌ ergosta-5,7,22,24(28)-tetraen-3beta-ol [er] | several | - | - | -
ergosterol transport | ergosterol [er] ⇌ ergosterol [cytosol] | several | - | - | -
H+ diffusion | H+ [cytosol] ⇌ H+ [er] | several | - | - | -
hexacosanoyl-CoA transport | hexacosanoyl-CoA [cytosol] ⇌ hexacosanoyl-CoA [er] | several | - | - | -
L-serine transport | L-serine [cytosol] ⇌ L-serine [er] | several | - | A0A1D8PMB1 or A0A1D8PN88 or A0A1D8PNP3 or Q59WB3 or Q5AG77 or A0A1D8PJU0 or Q59WG4 or Q5AL37 or A0A1D8PDP0 or Q59RL1 or A0A1D8PK89 or A0A1D8PU37 or A0A1D8PU34 or Q59RL1 or A0A1D8PU37 | -
mannan transport | mannan [cytosol] ⇌ mannan [er] | several | - | - | -
NADP(+) transport | NADP(+) [cytosol] ⇌ NADP(+) [er] | several | - | - | -
NADPH transport | NADPH [cytosol] ⇌ NADPH [er] | several | - | - | -
O2 transport | oxygen [cytosol] ⇌ oxygen [er] | several | - | - | -
palmitoyl-CoA transport | palmitoyl-CoA [cytosol] ⇌ palmitoyl-CoA [er] | several | - | - | -
squalene transport | squalene [cytosol] ⇌ squalene [er] | several | - | - | -
squalene-2,3-epoxide transport | (S)-2,3-epoxysqualene [er] ⇌ (S)-2,3-epoxysqualene [cytosol] | several | - | - | -
tetracosanoyl-CoA transport | tetracosanoyl-CoA [cytosol] ⇌ tetracosanoyl-CoA [er] | several | - | - | -
water diffusion | H2O [cytosol] ⇌ H2O [er] | several | - | unknown gene | -
long-chain base transport | long-chain base backbone [er] → long-chain base backbone [cytosol] | several | - | - | -
long-chain base phosphate transport | long-chain base phosphate backbone [er] → long-chain base phosphate backbone [cytosol] | several | - | - | -
Manganese-transporting ATPase 1 (EC 3.6.3.-) | ATP [cytosol] + H2O [cytosol] + Mn(2+) [cytosol] ⇌ ADP [cytosol] + H+ [cytosol] + phosphate [cytosol] + Mn(2+) [er] | several | 3.6.3.- | Q59Q34 | -
Zinc transporter YKE4 | Zn(2+) [cytosol] ⇌ Zn(2+) [er] | several | - | A0A1D8PMR6 or Q5A7N9 or A0A1D8PGN5 | -
Putative sulfate transporter YPR003C | sulphate [cytosol] ⇌ sulphate [er] | several | - | Q59RH2 | -
acetate transport | acetate [cytosol] ⇌ acetate [er] | several | - | - | -
O-phosphoethanolamine transport | H+ [cytosol] + O-phosphoethanolamine [cytosol] ⇌ H+ [er] + O-phosphoethanolamine [er] | several | - | - | -
UMP transport | UMP [cytosol] ⇌ UMP [er] | several | - | - | -
glutathione transport | glutathione [cytosol] ⇌ glutathione [er] | several | - | - | -
UDP-D-glucose transport | UDP-D-glucose [cytosol] ⇌ UDP-D-glucose [er] | several | - | - | -

Genes: A0A1D8PMB1, A0A1D8PN88, A0A1D8PNP3, Q59WB3, Q5AG77, A0A1D8PJU0, Q59WG4, Q5AL37, A0A1D8PDP0, Q59RL1, A0A1D8PK89, A0A1D8PU37, A0A1D8PU34, Q59Q34, A0A1D8PMR6, Q5A7N9, A0A1D8PGN5, Q59RH2